One subsystem of EMBL GEMs Delftia acidovorans SPH 1, a genome-scale metabolic model of Delftia acidovorans SPH 1: 115 reactions and 48 genes.
The model file names no subsystems; reactions are grouped by the subsystem or pathway that their identifiers have in BiGG, VMH, KEGG or MetaCyc, so a group may be only a fragment of its pathway.

- Acetoacetyl-ACP + H+ + NADPH <=> (3R)-3-Hydroxyacyl-[acyl-carrier protein] + NADP+ in the cytosol. 3-oxoacyl-[acyl-carrier-protein] reductase (n-C4:0) (EC 1.1.1.100), encoded by WP_012202664.1 or WP_012205436.1 or WP_012207068.1 or WP_012207612.1.
- (3R)-3-Hydroxyacyl-[acyl-carrier protein] => But-2-enoyl-[acyl-carrier protein] + H2O in the cytosol. 3-hydroxyacyl-[acyl-carrier-protein] dehydratase (n-C4:0) (EC 4.2.1.58), encoded by WP_012203203.1 or WP_012206736.1.
- But-2-enoyl-[acyl-carrier protein] + H+ + NADH => Butyryl-ACP (n-C4:0ACP) + NAD+ in the cytosol. Enoyl-[acyl-carrier-protein] reductase (NADH) (n-C4:0) (EC 2.3.1.-), encoded by WP_012202694.1 or WP_012203331.1 or WP_012204820.1.
- Butyryl-ACP (n-C4:0ACP) + H+ + Malonyl-[acyl-carrier protein] => 3-Oxohexanoyl-[acyl-carrier protein] + Acyl carrier protein + CO2 in the cytosol. 3-oxoacyl-[acyl-carrier-protein] synthase (n-C6:0) (EC 2.3.1.86), encoded by WP_012202546.1 or WP_012203204.1 or WP_012207067.1 or WP_012207070.1.
- 3-Oxohexanoyl-[acyl-carrier protein] + H+ + NADPH <=> (R)-3-Hydroxyhexanoyl-[acyl-carrier protein] + NADP+ in the cytosol. 3-oxoacyl-[acyl-carrier-protein] reductase (n-C6:0) (EC 2.3.1.86), encoded by WP_012202664.1 or WP_012205436.1 or WP_012207068.1 or WP_012207612.1.
- (R)-3-Hydroxyhexanoyl-[acyl-carrier protein] => H2O + Trans-Hex-2-enoyl-[acyl-carrier protein] in the cytosol. 3-hydroxyacyl-[acyl-carrier-protein] dehydratase (n-C6:0) (EC 4.2.1.59), encoded by WP_012203203.1 or WP_012206736.1.
- H+ + NADH + Trans-Hex-2-enoyl-[acyl-carrier protein] => Hexanoyl-ACP (n-C6:0ACP) + NAD+ in the cytosol. Enoyl-[acyl-carrier-protein] reductase (NADH) (n-C6:0) (EC 2.3.1.-), encoded by WP_012202694.1 or WP_012203331.1 or WP_012204820.1.
- H+ + Hexanoyl-ACP (n-C6:0ACP) + Malonyl-[acyl-carrier protein] => 3-Oxooctanoyl-[acyl-carrier protein] + Acyl carrier protein + CO2 in the cytosol. 3-oxoacyl-[acyl-carrier-protein] synthase (n-C8:0) (EC 2.3.1.86), encoded by WP_012202546.1 or WP_012203204.1 or WP_012207067.1 or WP_012207070.1.
- 3-Oxooctanoyl-[acyl-carrier protein] + H+ + NADPH <=> (R)-3-Hydroxyoctanoyl-[acyl-carrier protein] + NADP+ in the cytosol. 3-oxoacyl-[acyl-carrier-protein] reductase (n-C8:0) (EC 2.3.1.86), encoded by WP_012202664.1 or WP_012205436.1 or WP_012207068.1 or WP_012207612.1.
- (R)-3-Hydroxyoctanoyl-[acyl-carrier protein] => H2O + Trans-Oct-2-enoyl-[acyl-carrier protein] in the cytosol. 3-hydroxyacyl-[acyl-carrier-protein] dehydratase (n-C8:0) (EC 4.2.1.59), encoded by WP_012203203.1 or WP_012206736.1.
- H+ + NADH + Trans-Oct-2-enoyl-[acyl-carrier protein] => NAD+ + Octanoyl-ACP (n-C8:0ACP) in the cytosol. Enoyl-[acyl-carrier-protein] reductase (NADH) (n-C8:0) (EC 2.3.1.-), encoded by WP_012202694.1 or WP_012203331.1 or WP_012204820.1.
- H+ + Malonyl-[acyl-carrier protein] + Octanoyl-ACP (n-C8:0ACP) => 3-Oxodecanoyl-[acyl-carrier protein] + Acyl carrier protein + CO2 in the cytosol. 3-oxoacyl-[acyl-carrier-protein] synthase (n-C10:0) (EC 2.3.1.86), encoded by WP_012202546.1 or WP_012203204.1 or WP_012207067.1 or WP_012207070.1.
- 3-Oxodecanoyl-[acyl-carrier protein] + H+ + NADPH <=> (R)-3-Hydroxydecanoyl-[acyl-carrier protein] + NADP+ in the cytosol. 3-oxoacyl-[acyl-carrier-protein] reductase (n-C10:0) (EC 2.3.1.86), encoded by WP_012202664.1 or WP_012205436.1 or WP_012207068.1 or WP_012207612.1.
- (R)-3-Hydroxydecanoyl-[acyl-carrier protein] => H2O + Trans-Dec-2-enoyl-[acyl-carrier protein] in the cytosol. 3-hydroxyacyl-[acyl-carrier-protein] dehydratase (n-C10:0) (EC 4.2.1.59), encoded by WP_012203203.1 or WP_012206736.1.
- H+ + NADH + Trans-Dec-2-enoyl-[acyl-carrier protein] => Decanoyl-ACP (n-C10:0ACP) + NAD+ in the cytosol. Enoyl-[acyl-carrier-protein] reductase (NADH) (n-C10:0) (EC 2.3.1.-), encoded by WP_012202694.1 or WP_012203331.1 or WP_012204820.1.
- Decanoyl-ACP (n-C10:0ACP) + H+ + Malonyl-[acyl-carrier protein] => 3-Oxododecanoyl-[acyl-carrier protein] + Acyl carrier protein + CO2 in the cytosol. 3-oxoacyl-[acyl-carrier-protein] synthase (n-C12:0) (EC 2.3.1.86), encoded by WP_012202546.1 or WP_012203204.1 or WP_012207067.1 or WP_012207070.1.
- 3-Oxododecanoyl-[acyl-carrier protein] + H+ + NADPH <=> (R)-3-Hydroxydodecanoyl-[acyl-carrier protein] + NADP+ in the cytosol. 3-oxoacyl-[acyl-carrier-protein] reductase (n-C12:0) (EC 2.3.1.86), encoded by WP_012202664.1 or WP_012205436.1 or WP_012207068.1 or WP_012207612.1.
- (R)-3-Hydroxydodecanoyl-[acyl-carrier protein] => H2O + Trans-Dodec-2-enoyl-[acyl-carrier protein] in the cytosol. 3-hydroxyacyl-[acyl-carrier-protein] dehydratase (n-C12:0) (EC 4.2.1.59), encoded by WP_012203203.1 or WP_012206736.1.
- H+ + NADH + Trans-Dodec-2-enoyl-[acyl-carrier protein] => Dodecanoyl-ACP (n-C12:0ACP) + NAD+ in the cytosol. Enoyl-[acyl-carrier-protein] reductase (NADH) (n-C12:0) (EC 2.3.1.-), encoded by WP_012202694.1 or WP_012203331.1 or WP_012204820.1.
- Dodecanoyl-ACP (n-C12:0ACP) + H+ + Malonyl-[acyl-carrier protein] => 3-Oxotetradecanoyl-[acyl-carrier protein] + Acyl carrier protein + CO2 in the cytosol. 3-oxoacyl-[acyl-carrier-protein] synthase (n-C14:0) (EC 2.3.1.86), encoded by WP_012202546.1 or WP_012203204.1 or WP_012207067.1 or WP_012207070.1.
- 3-Oxotetradecanoyl-[acyl-carrier protein] + H+ + NADPH <=> (R)-3-Hydroxytetradecanoyl-[acyl-carrier protein] + NADP+ in the cytosol. 3-oxoacyl-[acyl-carrier-protein] reductase (n-C14:0) (EC 2.3.1.86), encoded by WP_012202664.1 or WP_012205436.1 or WP_012207068.1 or WP_012207612.1.
- (R)-3-Hydroxytetradecanoyl-[acyl-carrier protein] => H2O + Trans-Tetradec-2-enoyl-[acyl-carrier protein] in the cytosol. 3-hydroxyacyl-[acyl-carrier-protein] dehydratase (n-C14:0) (EC 4.2.1.59), encoded by WP_012203203.1 or WP_012206736.1.
- H+ + NADH + Trans-Tetradec-2-enoyl-[acyl-carrier protein] => Myristoyl-ACP (n-C14:0ACP) + NAD+ in the cytosol. Enoyl-[acyl-carrier-protein] reductase (NADH) (n-C14:0) (EC 2.3.1.-), encoded by WP_012202694.1 or WP_012203331.1 or WP_012204820.1.
- H+ + Malonyl-[acyl-carrier protein] + Myristoyl-ACP (n-C14:0ACP) => 3-Oxohexadecanoyl-[acyl-carrier protein] + Acyl carrier protein + CO2 in the cytosol. 3-oxoacyl-[acyl-carrier-protein] synthase (n-C16:0) (EC 2.3.1.86), encoded by WP_012202546.1 or WP_012203204.1 or WP_012207067.1 or WP_012207070.1.
- 3-Oxohexadecanoyl-[acyl-carrier protein] + H+ + NADPH <=> R-3-hydroxypalmitoyl-[acyl-carrier protein] + NADP+ in the cytosol. 3-oxoacyl-[acyl-carrier-protein] reductase (n-C16:0) (EC 2.3.1.86), encoded by WP_012202664.1 or WP_012205436.1 or WP_012207068.1 or WP_012207612.1.
- R-3-hydroxypalmitoyl-[acyl-carrier protein] => H2O + Trans-Hexadec-2-enoyl-[acyl-carrier protein] in the cytosol. 3-hydroxyacyl-[acyl-carrier-protein] dehydratase (n-C16:0) (EC 4.2.1.59), encoded by WP_012203203.1 or WP_012206736.1.
- H+ + NADH + Trans-Hexadec-2-enoyl-[acyl-carrier protein] => NAD+ + Palmitoyl-ACP (n-C16:0ACP) in the cytosol. Enoyl-[acyl-carrier-protein] reductase (NADH) (n-C16:0) (EC 1.3.1.9), encoded by WP_012202694.1 or WP_012203331.1 or WP_012204820.1.
- H+ + Malonyl-[acyl-carrier protein] + Palmitoyl-ACP (n-C16:0ACP) => 3-Oxooctadecanoyl-[acyl-carrier protein] + Acyl carrier protein + CO2 in the cytosol. 3-oxoacyl-[acyl-carrier-protein] synthase (n-C18:0) (EC 2.3.1.41), encoded by WP_012202546.1 or WP_012203204.1 or WP_012207067.1 or WP_012207070.1.
- 3-Oxooctadecanoyl-[acyl-carrier protein] + H+ + NADPH <=> (R)-3-Hydroxyoctadecanoyl-[acyl-carrier protein] + NADP+ in the cytosol. 3-oxoacyl-[acyl-carrier-protein] reductase (n-C18:0) (EC 1.1.1.100), encoded by WP_012202664.1 or WP_012205436.1 or WP_012207068.1 or WP_012207612.1.
- (R)-3-Hydroxyoctadecanoyl-[acyl-carrier protein] => H2O + Trans-octadec-2-enoyl-[acyl-carrier protein] in the cytosol. 3-hydroxyacyl-[acyl-carrier-protein] dehydratase (n-C18:0) (EC 4.2.1.61), encoded by WP_012203203.1 or WP_012206736.1.
- H+ + NADH + Trans-octadec-2-enoyl-[acyl-carrier protein] => NAD+ + Octadecanoyl-ACP (n-C18:0ACP) in the cytosol. Enoyl-[acyl-carrier-protein] reductase (NADH) (n-C18:0) (EC 1.3.1.9), encoded by WP_012202694.1 or WP_012203331.1 or WP_012204820.1.
- H+ + NADPH + Trans-octadec-2-enoyl-[acyl-carrier protein] => NADP+ + Octadecanoyl-ACP (n-C18:0ACP) in the cytosol. Enoyl-[acyl-carrier-protein] reductase (NADPH) (n-C18:0) (EC 1.3.1.10), encoded by WP_012202694.1 or WP_012204820.1.
- Acyl carrier protein + ATP + Tetradecanoate (n-C14:0) => AMP + Myristoyl-ACP (n-C14:0ACP) + Diphosphate in the cytosol. Acyl-[acyl-carrier-protein] synthetase (n-C14:0) (EC 6.2.1.20), encoded by WP_012202469.1.
- Acyl carrier protein + ATP + Tetradecenoate (n-C14:1) => AMP + Diphosphate + Cis-tetradec-7-enoyl-[acyl-carrier protein] (n-C14:1) in the cytosol. Acyl-[acyl-carrier-protein] synthetase  (n-C14:1) (EC 6.2.1.20), encoded by WP_012202469.1.
- H+ + Malonyl-[acyl-carrier protein] + Cis-tetradec-7-enoyl-[acyl-carrier protein] (n-C14:1) => 3-oxo-cis-palm-9-eoyl-[acyl-carrier protein] + Acyl carrier protein + CO2 in the cytosol. 3-oxoacyl-[acyl-carrier-protein] synthase (n-C16:1) (EC 2.3.1.41), encoded by WP_012202546.1 or WP_012203204.1 or WP_012207067.1 or WP_012207070.1.
- 3-oxo-cis-palm-9-eoyl-[acyl-carrier protein] + H+ + NADPH => (R)-3-hydroxy-cis-palm-9-eoyl-[acyl-carrier protein] + NADP+ in the cytosol. 3-oxoacyl-[acyl-carrier-protein] reductase (n-C16:1) (EC 1.1.1.100), encoded by WP_012202664.1 or WP_012205436.1 or WP_012207068.1 or WP_012207612.1.
- (R)-3-hydroxy-cis-palm-9-eoyl-[acyl-carrier protein] => H2O + Trans-3-cis-9-palmitoleoyl-[acyl-carrier protein] in the cytosol. 3-hydroxyacyl-[acyl-carrier-protein] dehydratase (n-C16:1) (EC 4.2.1.61), encoded by WP_012203203.1 or WP_012206736.1.
- H+ + NADH + Trans-3-cis-9-palmitoleoyl-[acyl-carrier protein] => Cis-hexadec-9-enoyl-[acyl-carrier protein] (n-C16:1) + NAD+ in the cytosol. Enoyl-[acyl-carrier-protein] reductase (NADH) (n-C16:1) (EC 1.3.1.9), encoded by WP_012202694.1 or WP_012203331.1 or WP_012204820.1.
- H+ + Cis-hexadec-9-enoyl-[acyl-carrier protein] (n-C16:1) + Malonyl-[acyl-carrier protein] => 3-oxo-cis-vacc-11-enoyl-[acyl-carrier protein] + Acyl carrier protein + CO2 in the cytosol. 3-oxoacyl-[acyl-carrier-protein] synthase (n-C18:1) (EC 2.3.1.179), encoded by WP_012202546.1 or WP_012203204.1 or WP_012207067.1 or WP_012207070.1.
- 3-oxo-cis-vacc-11-enoyl-[acyl-carrier protein] + H+ + NADPH => (R)-3-hydroxy-cis-vacc-11-enoyl-[acyl-carrier protein] + NADP+ in the cytosol. 3-oxoacyl-[acyl-carrier-protein] reductase (n-C18:1) (EC 1.1.1.100), encoded by WP_012202664.1 or WP_012205436.1 or WP_012207068.1 or WP_012207612.1.
- (R)-3-hydroxy-cis-vacc-11-enoyl-[acyl-carrier protein] => H2O + Trans-3-cis-11-vacceoyl-[acyl-carrier protein] in the cytosol. 3-hydroxyacyl-[acyl-carrier-protein] dehydratase (n-C18:1) (EC 4.2.1.61), encoded by WP_012203203.1 or WP_012206736.1.
- H+ + NADH + Trans-3-cis-11-vacceoyl-[acyl-carrier protein] => NAD+ + Cis-octadec-11-enoyl-[acyl-carrier protein] (n-C18:1) in the cytosol. Enoyl-[acyl-carrier-protein] reductase (NADH) (n-C18:1) (EC 1.3.1.9), encoded by WP_012202694.1 or WP_012203331.1 or WP_012204820.1.
- H+ + NADPH + Trans-3-cis-11-vacceoyl-[acyl-carrier protein] => NADP+ + Cis-octadec-11-enoyl-[acyl-carrier protein] (n-C18:1) in the cytosol. Enoyl-[acyl-carrier-protein] reductase (NADPH) (n-C18:1) (EC 1.3.1.10), encoded by WP_012202694.1 or WP_012204820.1.
- Acyl carrier protein + ATP + Hexadecanoate (n-C16:0) => AMP + Palmitoyl-ACP (n-C16:0ACP) + Diphosphate in the cytosol. Acyl-[acyl-carrier-protein] synthetase  (n-C16:0) (EC 6.2.1.20), encoded by WP_012202469.1.
- Acyl carrier protein + ATP + Hexadecenoate (n-C16:1) => AMP + Cis-hexadec-9-enoyl-[acyl-carrier protein] (n-C16:1) + Diphosphate in the cytosol. Acyl-[acyl-carrier-protein] synthetase  (n-C16:1), encoded by WP_012202469.1.
- Acyl carrier protein + ATP + Octadecenoate (n-C18:1) => AMP + Cis-octadec-11-enoyl-[acyl-carrier protein] (n-C18:1) + Diphosphate in the cytosol. Acyl-[acyl-carrier-protein] synthetase  (n-C18:1), encoded by WP_012202469.1.
- Acyl carrier protein + ATP + Octadecanoate (n-C18:0) => AMP + Octadecanoyl-ACP (n-C18:0ACP) + Diphosphate in the cytosol. Acyl-[acyl-carrier-protein] synthetase  (n-C18:0) (EC 6.2.1.20), encoded by WP_012202469.1.
- Acyl carrier protein + ATP + Dodecanoate (n-C12:0) => AMP + Dodecanoyl-ACP (n-C12:0ACP) + Diphosphate in the cytosol. Acyl-[acyl-carrier-protein] synthetase  (n-C12:0) (EC 6.2.1.), encoded by WP_012202469.1.
- Acyl carrier protein + ATP + Decanoate (n-C10:0) => AMP + Decanoyl-ACP (n-C10:0ACP) + Diphosphate in the cytosol. Acyl-[acyl-carrier-protein] synthetase  (n-C10:0) (EC 6.2.1.20), encoded by WP_012202469.1.
- Acyl carrier protein + ATP + Octanoate (n-C8:0) => AMP + Octanoyl-ACP (n-C8:0ACP) + Diphosphate in the cytosol. Acyl-[acyl-carrier-protein] synthetase  (n-C8:0) (EC 6.2.1.), encoded by WP_012202469.1.
- H+ + NADPH + Trans-3-cis-9-palmitoleoyl-[acyl-carrier protein] => Cis-hexadec-9-enoyl-[acyl-carrier protein] (n-C16:1) + NADP+ in the cytosol. Enoyl-[acyl-carrier-protein] reductase (NADPH) (n-C16:1) (EC 1.3.1.10), encoded by WP_012202694.1 or WP_012204820.1.
- H+ + NADPH + Trans-Hexadec-2-enoyl-[acyl-carrier protein] => NADP+ + Palmitoyl-ACP (n-C16:0ACP) in the cytosol. Enoyl-[acyl-carrier-protein] reductase (NADPH) (n-C16:0) (EC 1.3.1.10), encoded by WP_012202694.1 or WP_012204820.1.
- H+ + NADPH + Trans-Tetradec-2-enoyl-[acyl-carrier protein] => Myristoyl-ACP (n-C14:0ACP) + NADP+ in the cytosol. Enoyl-[acyl-carrier-protein] reductase (NADPH) (n-C14:0) (EC 2.3.1.86), encoded by WP_012202694.1 or WP_012204820.1.
- H+ + NADPH + Trans-Dodec-2-enoyl-[acyl-carrier protein] => Dodecanoyl-ACP (n-C12:0ACP) + NADP+ in the cytosol. Enoyl-[acyl-carrier-protein] reductase (NADPH) (n-C12:0) (EC 2.3.1.86), encoded by WP_012202694.1 or WP_012204820.1.
- H+ + NADPH + Trans-Dec-2-enoyl-[acyl-carrier protein] => Decanoyl-ACP (n-C10:0ACP) + NADP+ in the cytosol. Enoyl-[acyl-carrier-protein] reductase (NADPH) (n-C10:0) (EC 2.3.1.86), encoded by WP_012202694.1 or WP_012204820.1.
- Trans-Dec-2-enoyl-[acyl-carrier protein] <=> Cis-dec-3-enoyl-[acyl-carrier protein] (n-C10:1) in the cytosol. Trans-2-decenoyl-ACP isomerase, encoded by WP_012203203.1.
- Cis-dec-3-enoyl-[acyl-carrier protein] (n-C10:1) + H+ + Malonyl-[acyl-carrier protein] => 3-oxo-cis-dodec-5-enoyl-[acyl-carrier protein] + Acyl carrier protein + CO2 in the cytosol. 3-oxoacyl-[acyl-carrier-protein] synthase (n-C12:1) (EC 2.3.1.41), encoded by WP_012202546.1 or WP_012203204.1 or WP_012207067.1 or WP_012207070.1.
- 3-oxo-cis-dodec-5-enoyl-[acyl-carrier protein] + H+ + NADPH => (R)-3-hydroxy-cis-dodec-5-enoyl-[acyl-carrier protein] + NADP+ in the cytosol. 3-oxoacyl-[acyl-carrier-protein] reductase (n-C12:1) (EC 1.1.1.100), encoded by WP_012202664.1 or WP_012205436.1 or WP_012207068.1 or WP_012207612.1.
- (R)-3-hydroxy-cis-dodec-5-enoyl-[acyl-carrier protein] => H2O + Trans-3-cis-5-dodecenoyl-[acyl-carrier protein] in the cytosol. 3-hydroxyacyl-[acyl-carrier-protein] dehydratase (n-C12:1) (EC 4.2.1.61), encoded by WP_012203203.1 or WP_012206736.1.
- H+ + NADH + Trans-3-cis-5-dodecenoyl-[acyl-carrier protein] => Cis-dodec-5-enoyl-[acyl-carrier protein] (n-C12:1) + NAD+ in the cytosol. Enoyl-[acyl-carrier-protein] reductase (NADH) (n-C12:1) (EC 1.3.1.9), encoded by WP_012202694.1 or WP_012203331.1 or WP_012204820.1.
- Cis-dodec-5-enoyl-[acyl-carrier protein] (n-C12:1) + H+ + Malonyl-[acyl-carrier protein] => 3-oxo-cis-myristol-7-eoyl-[acyl-carrier protein] + Acyl carrier protein + CO2 in the cytosol. 3-oxoacyl-[acyl-carrier-protein] synthase (n-C14:1) (EC 2.3.1.41), encoded by WP_012202546.1 or WP_012203204.1 or WP_012207067.1 or WP_012207070.1.
- 3-oxo-cis-myristol-7-eoyl-[acyl-carrier protein] + H+ + NADPH => (R)-3-hydroxy-cis-myristol-7-eoyl-[acyl-carrier protein] + NADP+ in the cytosol. 3-oxoacyl-[acyl-carrier-protein] reductase (n-C14:1) (EC 1.1.1.100), encoded by WP_012202664.1 or WP_012205436.1 or WP_012207068.1 or WP_012207612.1.
- (R)-3-hydroxy-cis-myristol-7-eoyl-[acyl-carrier protein] => H2O + Trans-3-cis-7-myristoleoyl-[acyl-carrier protein] in the cytosol. 3-hydroxyacyl-[acyl-carrier-protein] dehydratase (n-C14:1) (EC 4.2.1.61), encoded by WP_012203203.1 or WP_012206736.1.
- H+ + NADH + Trans-3-cis-7-myristoleoyl-[acyl-carrier protein] => NAD+ + Cis-tetradec-7-enoyl-[acyl-carrier protein] (n-C14:1) in the cytosol. Enoyl-[acyl-carrier-protein] reductase (NADH) (n-C14:1) (EC 1.3.1.9), encoded by WP_012202694.1 or WP_012203331.1 or WP_012204820.1.
- H+ + NADPH + Trans-3-cis-7-myristoleoyl-[acyl-carrier protein] => NADP+ + Cis-tetradec-7-enoyl-[acyl-carrier protein] (n-C14:1) in the cytosol. Enoyl-[acyl-carrier-protein] reductase (NADPH) (n-C14:1) (EC 1.3.1.10), encoded by WP_012202694.1 or WP_012204820.1.
- H+ + NADPH + Trans-3-cis-5-dodecenoyl-[acyl-carrier protein] => Cis-dodec-5-enoyl-[acyl-carrier protein] (n-C12:1) + NADP+ in the cytosol. Enoyl-[acyl-carrier-protein] reductase (NADPH) (n-C12:1) (EC 1.3.1.10), encoded by WP_012202694.1 or WP_012204820.1.
- H+ + NADPH + Trans-Oct-2-enoyl-[acyl-carrier protein] => NADP+ + Octanoyl-ACP (n-C8:0ACP) in the cytosol. Enoyl-[acyl-carrier-protein] reductase (NADPH) (n-C8:0) (EC 2.3.1.86), encoded by WP_012202694.1 or WP_012204820.1.
- H+ + NADPH + Trans-Hex-2-enoyl-[acyl-carrier protein] => Hexanoyl-ACP (n-C6:0ACP) + NADP+ in the cytosol. Enoyl-[acyl-carrier-protein] reductase (NADPH) (n-C6:0) (EC 2.3.1.86), encoded by WP_012202694.1 or WP_012204820.1.
- But-2-enoyl-[acyl-carrier protein] + H+ + NADPH => Butyryl-ACP (n-C4:0ACP) + NADP+ in the cytosol. Enoyl-[acyl-carrier-protein] reductase (NADPH) (n-C4:0) (EC 2.3.1.86), encoded by WP_012202694.1 or WP_012204820.1.
- 2 D-Alanine + ATP <=> ADP + D-Alanyl-D-alanine + H+ + Phosphate in the cytosol. D-alanine-D-alanine ligase (reversible) (EC 6.3.2.4), encoded by WP_012203402.1.
- D-Alanyl-D-alanine + ATP + UDP-N-acetylmuramoyl-L-alanyl-D-gamma-glutamyl-meso-2,6-diaminopimelate => ADP + H+ + Phosphate + UDP-N-acetylmuramoyl-L-alanyl-D-glutamyl-meso-2,6-diaminopimeloyl-D-alanyl-D-alanine in the cytosol. UDP-N-acetylmuramoyl-L-alanyl-D-glutamyl-meso-2,6-diaminopimeloyl-D-alanyl-D-alanine synthetase (EC 6.3.2.10), encoded by WP_012203396.1 or WP_012204003.1.
- Undecaprenyl phosphate + UDP-N-acetylmuramoyl-L-alanyl-D-glutamyl-meso-2,6-diaminopimeloyl-D-alanyl-D-alanine => Undecaprenyl-diphospho-N-acetylmuramoyl-L-alanyl-D-glutamyl-meso-2,6-diaminopimeloyl-D-alanyl-D-alanine + UMP in the cytosol. Phospho-N-acetylmuramoyl-pentapeptide-transferase (meso-2,6-diaminopimelate) (EC 2.7.8.13), encoded by WP_012203397.1.
- UDP-N-acetyl-D-glucosamine + Undecaprenyl-diphospho-N-acetylmuramoyl-L-alanyl-D-glutamyl-meso-2,6-diaminopimeloyl-D-alanyl-D-alanine => H+ + Undecaprenyl-diphospho-N-acetylmuramoyl-(N-acetylglucosamine)-L-ala-D-glu-meso-2,6-diaminopimeloyl-D-ala-D-ala + UDP in the cytosol. UDP-N-acetylglucosamine-N-acetylmuramyl-(pentapeptide)pyrophosphoryl-undecaprenol N-acetylglucosamine transferase (EC 2.4.1.227), encoded by WP_012203400.1.
- ATP [cytosol] + CoA [cytosol] + Decanoate (n-C10:0) [periplasm] + H+ [periplasm] => AMP [cytosol] + Decanoyl-CoA (n-C10:0CoA) [cytosol] + H+ [cytosol] + Diphosphate [cytosol]. Fatty-acid-CoA ligase (decanoate transport via vectoral Co-A coupling), encoded by WP_012202878.1 or WP_012203003.1 or WP_012205144.1 or WP_012206128.1 or WP_012206625.1 or WP_012207772.1.
- Decanoyl-CoA (n-C10:0CoA) + H2O => CoA + Decanoate (n-C10:0) + H+ in the cytosol. Fatty-acid-CoA thioesterase (decanoate) (EC 3.1.2.2), no gene assigned.
- ATP [cytosol] + CoA [cytosol] + Dodecanoate (n-C12:0) [periplasm] + H+ [periplasm] => AMP [cytosol] + Dodecanoyl-CoA (n-C12:0CoA) [cytosol] + H+ [cytosol] + Diphosphate [cytosol]. Fatty-acid-CoA ligase (dodecanoate transport via vectoral Co-A coupling), encoded by WP_012202878.1 or WP_012203003.1 or WP_012205144.1 or WP_012206128.1 or WP_012206625.1 or WP_012207772.1.
- ATP [cytosol] + CoA [cytosol] + H+ [periplasm] + Tetradecanoate (n-C14:0) [periplasm] => AMP [cytosol] + H+ [cytosol] + Diphosphate [cytosol] + Tetradecanoyl-CoA (n-C14:0CoA) [cytosol]. Fatty-acid-CoA ligase (tetradecanoate transport via vectoral Co-A coupling), encoded by WP_012202878.1 or WP_012203003.1 or WP_012205144.1 or WP_012206128.1 or WP_012206625.1 or WP_012207772.1.
- H2O + Tetradecanoyl-CoA (n-C14:0CoA) => CoA + H+ + Tetradecanoate (n-C14:0) in the cytosol. Fatty-acid-CoA thioesterase (tetradecanoate) (EC 3.1.2.2), encoded by WP_013803479.1.
- ATP [cytosol] + CoA [cytosol] + H+ [periplasm] + Tetradecenoate (n-C14:1) [periplasm] => AMP [cytosol] + H+ [cytosol] + Diphosphate [cytosol] + Tetradecenoyl-CoA (n-C14:1CoA) [cytosol]. Fatty-acid-CoA ligase (tetradecenoate transport via vectoral Co-A coupling), encoded by WP_012202878.1 or WP_012205144.1 or WP_012206128.1 or WP_012206625.1 or WP_012207772.1.
- ATP [cytosol] + CoA [cytosol] + H+ [periplasm] + Hexadecanoate (n-C16:0) [periplasm] => AMP [cytosol] + H+ [cytosol] + Palmitoyl-CoA (n-C16:0CoA) [cytosol] + Diphosphate [cytosol]. Fatty-acid-CoA ligase (hexadecanoate transport via vectoral Co-A coupling), encoded by WP_012202878.1 or WP_012203003.1 or WP_012205144.1 or WP_012206128.1 or WP_012206625.1 or WP_012207772.1.
- H2O + Palmitoyl-CoA (n-C16:0CoA) => CoA + H+ + Hexadecanoate (n-C16:0) in the cytosol. Fatty-acid-CoA thioesterase (hexadecanoate) (EC 3.1.2.22), encoded by WP_013803479.1.
- ATP [cytosol] + CoA [cytosol] + H+ [periplasm] + Hexadecenoate (n-C16:1) [periplasm] => AMP [cytosol] + H+ [cytosol] + Hexadecenoyl-CoA (n-C16:1CoA) [cytosol] + Diphosphate [cytosol]. Fatty-acid-CoA ligase (hexadecenoate transport via vectoral Co-A coupling), encoded by WP_012202878.1 or WP_012205144.1 or WP_012206128.1 or WP_012206625.1 or WP_012207772.1.
- H2O + Hexadecenoyl-CoA (n-C16:1CoA) => CoA + H+ + Hexadecenoate (n-C16:1) in the cytosol. Fatty-acid-CoA thioesterase (hexadecenoate), encoded by WP_013803479.1.
- ATP [cytosol] + CoA [cytosol] + H+ [periplasm] + Octadecanoate (n-C18:0) [periplasm] => AMP [cytosol] + H+ [cytosol] + Diphosphate [cytosol] + Stearoyl-CoA (n-C18:0CoA) [cytosol]. Fatty-acid-CoA ligase (octadecanoate transport via vectoral Co-A coupling), encoded by WP_012202878.1 or WP_012205144.1 or WP_012206128.1 or WP_012206625.1 or WP_012207772.1.
- ATP [cytosol] + CoA [cytosol] + H+ [periplasm] + Octadecenoate (n-C18:1) [periplasm] => AMP [cytosol] + H+ [cytosol] + Octadecenoyl-CoA (n-C18:1CoA) [cytosol] + Diphosphate [cytosol]. Fatty-acid-CoA ligase (octadecenoate transport via vectoral Co-A coupling), encoded by WP_012202878.1 or WP_012205144.1 or WP_012206128.1 or WP_012206625.1 or WP_012207772.1.
- ATP [cytosol] + CoA [cytosol] + H+ [periplasm] + Hexanoate (n-C6:0) [periplasm] => AMP [cytosol] + H+ [cytosol] + Hexanoyl-CoA (n-C6:0CoA) [cytosol] + Diphosphate [cytosol]. Fatty-acid-CoA ligase (hexanoate transport via vectoral Co-A coupling), encoded by WP_012202878.1 or WP_012203003.1 or WP_012205144.1 or WP_012206128.1 or WP_012206625.1 or WP_012207772.1.
- ATP [cytosol] + CoA [cytosol] + H+ [periplasm] + Octanoate (n-C8:0) [periplasm] => AMP [cytosol] + H+ [cytosol] + Octanoyl-CoA (n-C8:0CoA) [cytosol] + Diphosphate [cytosol]. Fatty-acid-CoA ligase (octanoate transport via vectoral Co-A coupling), encoded by WP_012202878.1 or WP_012203003.1 or WP_012205144.1 or WP_012206128.1 or WP_012206625.1 or WP_012207772.1.
- H2O + Octanoyl-CoA (n-C8:0CoA) => CoA + H+ + Octanoate (n-C8:0) in the cytosol. Fatty-acid-CoA thioesterase (octanoate), no gene assigned.
- Acetyl-CoA + D-Glucosamine 1-phosphate => N-Acetyl-D-glucosamine 1-phosphate + CoA + H+ in the cytosol. Glucosamine-1-phosphate N-acetyltransferase (EC 2.3.1.157), encoded by WP_012207700.1 or WP_043780651.1.
- N-Acetyl-D-glucosamine 1-phosphate + H+ + UTP => Diphosphate + UDP-N-acetyl-D-glucosamine in the cytosol. UDP-N-acetylglucosamine diphosphorylase (EC 2.7.7.23), encoded by WP_012207700.1 or WP_043780651.1.
- Phosphoenolpyruvate + UDP-N-acetyl-D-glucosamine => Phosphate + UDP-N-acetyl-3-O-(1-carboxyvinyl)-D-glucosamine in the cytosol. UDP-N-acetylglucosamine 1-carboxyvinyltransferase (EC 2.5.1.7), encoded by WP_012207325.1 or WP_013802678.1.
- H+ + NADPH + UDP-N-acetyl-3-O-(1-carboxyvinyl)-D-glucosamine => NADP+ + UDP-N-acetylmuramate in the cytosol. UDP-N-acetylenolpyruvoylglucosamine reductase (EC 1.3.1.98), encoded by WP_012206579.1.
- L-Alanine + ATP + UDP-N-acetylmuramate => ADP + H+ + Phosphate + UDP-N-acetylmuramoyl-L-alanine in the cytosol. UDP-N-acetylmuramoyl-L-alanine synthetase (EC 6.3.2.8), encoded by WP_012203401.1.
- ATP + D-Glutamate + UDP-N-acetylmuramoyl-L-alanine => ADP + H+ + Phosphate + UDP-N-acetylmuramoyl-L-alanyl-D-glutamate in the cytosol. UDP-N-acetylmuramoyl-L-alanyl-D-glutamate synthetase (EC 6.3.2.9), encoded by WP_012203398.1.
- Meso-2,6-Diaminoheptanedioate + ATP + UDP-N-acetylmuramoyl-L-alanyl-D-glutamate => ADP + H+ + Phosphate + UDP-N-acetylmuramoyl-L-alanyl-D-gamma-glutamyl-meso-2,6-diaminopimelate in the cytosol. UDP-N-acetylmuramoyl-L-alanyl-D-glutamyl-meso-2,6-diaminopimelate synthetase (EC 6.3.2.13), encoded by WP_012203395.1.
- CTP + D-Glucose 1-phosphate + H+ <=> Diphosphate + CDP-glucose in the cytosol. Alpha-D-glucose cytidylyltransferase (EC 2.7.7.33), no gene assigned.
- CDP-glucose => H2O + CDP-4-dehydro-6-deoxy-D-glucose in the cytosol. CDP glucose 4 6 dehydratase (EC 4.2.1.45), no gene assigned.
- H+ + NADH + CDP-4-dehydro-6-deoxy-D-glucose => H2O + NAD+ + CDP-4-dehydro-3-6-dideoxy-D-glucose in the cytosol. CDP 4 dehydro 6 deoxyglucose reductase, no gene assigned.
- H+ + NADH + CDP-4-dehydro-3-6-dideoxy-D-glucose => NAD+ + CDP-abequose in the cytosol. CDP abequose synthase, no gene assigned.
- CDP-abequose + Undecaprenyl diphosphate galactose-rhamnose-mannose => CDP + H+ + Undecaprenyl diphosphate galactose-rhamnose-mannose-abequose in the cytosol. Abequosyl transferase, no gene assigned.
- Acetyl-CoA + Undecaprenyl diphosphate galactose-rhamnose-mannose-abequose => CoA + Undecaprenyl diphosphate galactose-rhamnose-mannose-abequose-acetyl in the cytosol. O-antigen Acetyl-Transferase, no gene assigned.
- DTTP + D-Glucose 1-phosphate + H+ => DTDPglucose + Diphosphate in the cytosol. Glucose-1-phosphate thymidylyltransferase (EC 2.7.7.24), encoded by WP_012203207.1 or WP_012203243.1.
- DTDPglucose => DTDP-4-dehydro-6-deoxy-D-glucose + H2O in the cytosol. DTDPglucose 4,6-dehydratase (EC 4.2.1.46), encoded by WP_012203205.1 or WP_012204660.1.
- DTDP-4-dehydro-6-deoxy-D-glucose => DTDP-4-dehydro-6-deoxy-L-mannose in the cytosol. DTDP-4-dehydrorhamnose 3,5-epimerase (EC 5.1.3.13), encoded by WP_012203208.1.
- DTDP-4-dehydro-6-deoxy-L-mannose + H+ + NADPH => DTDP-L-rhamnose + NADP+ in the cytosol. DTDP-4-dehydrorhamnose reductase (EC 1.1.1.133), encoded by WP_012203206.1.
- DTDP-L-rhamnose + Undecaprenyl diphosphate galactose => DTDP + H+ + Undecaprenyl diphosphate galactose-rhamnose in the cytosol. Rhamnosyl transferase, no gene assigned.
- GDP-D-mannose + Undecaprenyl diphosphate galactose-rhamnose => GDP + H+ + Undecaprenyl diphosphate galactose-rhamnose-mannose in the cytosol. Mannosyl transferase, no gene assigned.
- D-Glucose 1-phosphate + H+ + UTP => Diphosphate + UDPglucose in the cytosol. UTP-glucose-1-phosphate uridylyltransferase (irreversible) (EC 2.7.7.9), encoded by WP_012204138.1.
- D-Fructose 6-phosphate + L-Glutamine => D-Glucosamine 6-phosphate + L-Glutamate in the cytosol. Glutamine-fructose-6-phosphate transaminase (EC 2.6.1.16), encoded by WP_012205441.1 or WP_012207696.1.
- D-Glucosamine 1-phosphate <=> D-Glucosamine 6-phosphate in the cytosol. Phosphoglucosamine mutase (EC 5.4.2.10), encoded by WP_012206722.1.
- D-Glutamate <=> L-Glutamate in the cytosol. Glutamate racemase (EC 5.1.1.3), encoded by WP_012204535.1.
- GDP + H+ + D-Mannose 1-phosphate => GDP-D-mannose + Phosphate in the cytosol. Mannose-1-phosphate guanylyltransferase (GDP) (EC 2.7.7.22), encoded by WP_043780651.1.
- H2O + 1D-myo-Inositol 1-phosphate => Myo-Inositol + Phosphate in the cytosol. Myo-inositol 1-phosphatase (EC 3.1.3.25), encoded by WP_012204229.1.
- H2O + Undecaprenyl diphosphate => H+ + Phosphate + Undecaprenyl phosphate in the cytosol. Undecaprenyl-diphosphatase, encoded by WP_012202863.1 or WP_012204192.1.
- 2 H+ + Undecaprenyl phosphate + UDPgalactose => UMP + Undecaprenyl diphosphate galactose in the cytosol. Undecaprenol-phosphate galactosephosphotransferase, no gene assigned.

Subsystem: Cell Envelope Biosynthesis